Lysine degradation in Lactiplantibacillus plantarum
Subsystem of Lactobacillus plantarum strain RI-511 (Tjmoutinho/Lactobacillus), a genome-scale metabolic model of Lactiplantibacillus plantarum. It holds 3 reactions and 2 genes.
The model file names no subsystems; reactions are grouped by the subsystem or pathway that their identifiers have in BiGG, VMH, KEGG or MetaCyc, so a group may be only a fragment of its pathway.

- L-3-Aminobutyryl-CoA <=> NH3 + H+ + Crotonyl-CoA in the cytosol. L-3-Aminobutyryl-CoA ammonia-lyase (EC 4.3.1.14), encoded by 1590_._374_._peg_._1302.
- 2-Oxo-6-aminocaproate => H2O + H+ + delta1-Piperideine-2-carboxylate in the cytosol. 6-Amino-2-oxohexanoate cyclation, no gene assigned.
- H2O + NADP + Lysopine <=> NADPH + Pyruvate + L-Lysine + H+ in the cytosol. N2-(D-1-carboxylethyl)-L-lysine:NADP+ oxidoreductase (L-lysine-forming) (EC 1.5.1.16), encoded by 1590_._374_._peg_._2304.